Reactions with no subsystem in Komagataella phaffii GS115 (part 68 of 115)
Subsystem of modelPP_PH20 (edkerk/pcSecYeastSpecies), a genome-scale metabolic model of Komagataella phaffii GS115. It holds 18090 reactions and 849 genes.

13852. PAS_chr3_0915 Misfolding
   PAS_chr3_0915_folding -> PAS_chr3_0915_misfolding  (cytoplasm)

13853. PAS_chr3_0915 Misfolding
   PAS_chr3_0915_misfolding -> PAS_chr3_0915_subunit  (cytoplasm)

13854. r_PAS_chr3_0915_subunit_degradation
   390 H2O + 390 ATP + PAS_chr3_0915_subunit -> 390 H+ + 390 Phosphate + 7 L-Glutamine + 20 L-Glutamate + 390 ADP + 6 L-Methionine + 23 L-Serine + 21 L-Alanine + 17 L-Aspartate + 28 Glycine + 16 L-Asparagine + 8 L-Arginine + 6 L-Tryptophan + 9 L-Phenylalanine + 25 L-Lysine + 11 L-Tyrosine + 15 L-Threonine + 6 L-Cysteine + 27 L-Leucine + 4 L-Histidine + 19 L-Valine + 7 L-Proline + 26 L-Isoleucine  (cytoplasm)

13855. PAS_chr3_0916_Post_translation_PSTA_sec_RAC_complex
   PAS_chr3_0916_peptide -> PAS_chr3_0916_translocate_1  (cytoplasm)

13856. PAS_chr3_0916_Post_translation_PSTA_sec_Ssa1_Ydj1_Snl1_complex
   H2O + ATP + PAS_chr3_0916_translocate_1 -> H+ + Phosphate + ADP + PAS_chr3_0916_translocate_2  (cytoplasm)

13857. PAS_chr3_0916_Post_translation_PSTA_sec_SEC61SEC63C_complex
   PAS_chr3_0916_translocate_2 -> PAS_chr3_0916_translocate_3  (cytoplasm)

13858. PAS_chr3_0916_ERNG_NG_OSTC_complex ER N-glycosylation
   (Glc)3(GlcNAc)2(Man)9(PP-Dol)1 + PAS_chr3_0916 -> Dolichyl phosphate + PAS_chr3_0916_G3M9  (endoplasmic reticulum)

13859. PAS_chr3_0916_ERNG_FLI_NG_Cwh41p_complex ER Glycan trimming I
   H2O + PAS_chr3_0916_G3M9 -> D-Glucose + PAS_chr3_0916_G2M9  (endoplasmic reticulum)

13860. PAS_chr3_0916_ERNG_FLII_NG_Rot2p_complex ER Glycan trimming II
   H2O + PAS_chr3_0916_G2M9 -> D-Glucose + PAS_chr3_0916_G1M9  (endoplasmic reticulum)

13861. PAS_chr3_0916_ERNG_FLIII_NG_Rot2p_complex ER Glycan trimming III
   H2O + PAS_chr3_0916_G1M9 -> D-Glucose + PAS_chr3_0916_M9  (endoplasmic reticulum)

13862. PAS_chr3_0916_ERNG_FLIV_NG_Mns1p_complex ER demanosylation I
   H2O + PAS_chr3_0916_M9 -> D-Mannose + PAS_chr3_0916_M8  (endoplasmic reticulum)

13863. PAS_chr3_0916_M8_COPII_TransM_ERGL1B_sec_Sec12p_Sar1p_Sec23p_Sec24p_Bet1p_Bos1p_complex Pre budding complex forming for soluble proteins
   H2O + GTP + PAS_chr3_0916_M8 -> Phosphate + H+ + GDP + PAS_chr3_0916_M8_COP_coated  (endoplasmic reticulum)

13864. PAS_chr3_0916_M8_COPII_TransM_ERGL1B_sec_Sec12p_Sar1p_Shl23p_Lst1p_Bet1p_Bos1p_complex Pre budding complex forming for soluble proteins
   H2O + GTP + PAS_chr3_0916_M8 -> Phosphate + H+ + GDP + PAS_chr3_0916_M8_COP_coated  (endoplasmic reticulum)

13865. PAS chr3 0916 M9 ERAD misfold sec Kar2p complex
   8 ATP + 8 H2O + PAS_chr3_0916_M9 -> 8 ADP + 8 Phosphate + 8 H+ + PAS_chr3_0916_M9_misf  (endoplasmic reticulum)

13866. PAS chr3 0916 M9 ERAD2B
   PAS_chr3_0916_M9_misf -> PAS_chr3_0916_M9_misf_G1  (endoplasmic reticulum)

13867. PAS_chr3_0916_M9_ER demanosylation_s_ERAD3A_sec_Mns1p_complex
   H2O + PAS_chr3_0916_M9_misf_G1 -> D-Mannose + PAS_chr3_0916_M9_misf_G2  (endoplasmic reticulum)

13868. PAS_chr3_0916_M9_ERNG_FL_NG_Htm1p_Pdi1P complex ER demanosylation
   H2O + PAS_chr3_0916_M9_misf_G2 -> D-Mannose + PAS_chr3_0916_M9_misf_G3  (endoplasmic reticulum)

13869. PAS chr3 0916 M9 GPImisfoldII
   PAS_chr3_0916_M9_misf_G3 -> PAS_chr3_0916_M9_misf_G4  (endoplasmic reticulum)

13870. PAS_chr3_0916_M9_Survaliancecplx formation of misfoled protein_Yos9p_Hrd3p_Hrd1p_Usa1p_Der1p
   PAS_chr3_0916_M9_misf_G4 -> PAS_chr3_0916_M9_misf_G5  (endoplasmic reticulum)

13871. PAS chr3 0916 M9 cycle accumulation
   PAS_chr3_0916_M9_misf -> PAS_chr3_0916_M9_misf2  (endoplasmic reticulum)

13872. PAS chr3 0916 M9 cycle accumulation sec acc kar2p complex
   80 ATP + 80 H2O + PAS_chr3_0916_M9_misf2 -> 80 ADP + 80 Phosphate + 80 H+ + PAS_chr3_0916_M9_misfolding_acc  (endoplasmic reticulum)

13873. PAS_chr3_0918 folding into c
   PAS_chr3_0918_peptide -> PAS_chr3_0918_folding  (cytoplasm)

13874. PAS_chr3_0918 Misfolding
   PAS_chr3_0918_folding -> PAS_chr3_0918_misfolding  (cytoplasm)

13875. PAS_chr3_0918 Misfolding
   PAS_chr3_0918_misfolding -> PAS_chr3_0918_subunit  (cytoplasm)

13876. r_PAS_chr3_0918_subunit_degradation
   781 H2O + 781 ATP + PAS_chr3_0918_subunit -> 781 H+ + 781 Phosphate + 26 L-Glutamine + 42 L-Glutamate + 781 ADP + 15 L-Methionine + 45 L-Serine + 43 L-Alanine + 41 L-Aspartate + 36 Glycine + 22 L-Asparagine + 31 L-Arginine + 4 L-Tryptophan + 22 L-Phenylalanine + 46 L-Lysine + 18 L-Tyrosine + 30 L-Threonine + 4 L-Cysteine + 73 L-Leucine + 12 L-Histidine + 39 L-Valine + 22 L-Proline + 31 L-Isoleucine  (cytoplasm)

13877. PAS_chr3_0922_Post_translation_PSTA_sec_RAC_complex
   PAS_chr3_0922_peptide -> PAS_chr3_0922_translocate_1  (cytoplasm)

13878. PAS_chr3_0922_Post_translation_PSTA_sec_Ssa1_Ydj1_Snl1_complex
   H2O + ATP + PAS_chr3_0922_translocate_1 -> H+ + Phosphate + ADP + PAS_chr3_0922_translocate_2  (cytoplasm)

13879. PAS_chr3_0922_Post_translation_PSTA_sec_SEC61SEC63C_complex
   PAS_chr3_0922_translocate_2 -> PAS_chr3_0922_translocate_3  (cytoplasm)

13880. PAS_chr3_0922_ERNG_NG_OSTC_complex ER N-glycosylation
   (Glc)3(GlcNAc)2(Man)9(PP-Dol)1 + PAS_chr3_0922 -> Dolichyl phosphate + PAS_chr3_0922_G3M9  (endoplasmic reticulum)

13881. PAS_chr3_0922_ERNG_FLI_NG_Cwh41p_complex ER Glycan trimming I
   H2O + PAS_chr3_0922_G3M9 -> D-Glucose + PAS_chr3_0922_G2M9  (endoplasmic reticulum)

13882. PAS_chr3_0922_ERNG_FLII_NG_Rot2p_complex ER Glycan trimming II
   H2O + PAS_chr3_0922_G2M9 -> D-Glucose + PAS_chr3_0922_G1M9  (endoplasmic reticulum)

13883. PAS_chr3_0922_ERNG_FLIII_NG_Rot2p_complex ER Glycan trimming III
   H2O + PAS_chr3_0922_G1M9 -> D-Glucose + PAS_chr3_0922_M9  (endoplasmic reticulum)

13884. PAS_chr3_0922_ERNG_FLIV_NG_Mns1p_complex ER demanosylation I
   H2O + PAS_chr3_0922_M9 -> D-Mannose + PAS_chr3_0922_M8  (endoplasmic reticulum)

13885. PAS_chr3_0922_M8_COPII_TransM_ERGL1B_sec_Sec12p_Sar1p_Sec23p_Sec24p_Bet1p_Bos1p_complex Pre budding complex forming for soluble proteins
   H2O + GTP + PAS_chr3_0922_M8 -> Phosphate + H+ + GDP + PAS_chr3_0922_M8_COP_coated  (endoplasmic reticulum)

13886. PAS_chr3_0922_M8_COPII_TransM_ERGL1B_sec_Sec12p_Sar1p_Shl23p_Lst1p_Bet1p_Bos1p_complex Pre budding complex forming for soluble proteins
   H2O + GTP + PAS_chr3_0922_M8 -> Phosphate + H+ + GDP + PAS_chr3_0922_M8_COP_coated  (endoplasmic reticulum)

13887. PAS chr3 0922 M9 ERAD misfold sec Kar2p complex
   15 ATP + 15 H2O + PAS_chr3_0922_M9 -> 15 ADP + 15 Phosphate + 15 H+ + PAS_chr3_0922_M9_misf  (endoplasmic reticulum)

13888. PAS chr3 0922 M9 ERAD2B
   PAS_chr3_0922_M9_misf -> PAS_chr3_0922_M9_misf_G1  (endoplasmic reticulum)

13889. PAS_chr3_0922_M9_ER demanosylation_s_ERAD3A_sec_Mns1p_complex
   H2O + PAS_chr3_0922_M9_misf_G1 -> D-Mannose + PAS_chr3_0922_M9_misf_G2  (endoplasmic reticulum)

13890. PAS_chr3_0922_M9_ERNG_FL_NG_Htm1p_Pdi1P complex ER demanosylation
   H2O + PAS_chr3_0922_M9_misf_G2 -> D-Mannose + PAS_chr3_0922_M9_misf_G3  (endoplasmic reticulum)

13891. PAS chr3 0922 M9 GPImisfoldII
   PAS_chr3_0922_M9_misf_G3 -> PAS_chr3_0922_M9_misf_G4  (endoplasmic reticulum)

13892. PAS chr3 0922 M9 sec Ubc6p Ubc7p Hrd1p Hrd3p Der1p complex
   PAS_chr3_0922_M9_misf_G4 -> PAS_chr3_0922_M9_misf_G5  (endoplasmic reticulum)

13893. PAS chr3 0922 M9 ERADM2 sec Ubc6p Ubc7p Doa10p complex
   PAS_chr3_0922_M9_misf_G4 -> PAS_chr3_0922_M9_misf_G5  (endoplasmic reticulum)

13894. PAS chr3 0922 M9 cycle accumulation
   PAS_chr3_0922_M9_misf -> PAS_chr3_0922_M9_misf2  (endoplasmic reticulum)

13895. PAS chr3 0922 M9 cycle accumulation sec acc kar2p complex
   150 ATP + 150 H2O + PAS_chr3_0922_M9_misf2 -> 150 ADP + 150 Phosphate + 150 H+ + PAS_chr3_0922_M9_misfolding_acc  (endoplasmic reticulum)

13896. PAS_chr3_0929 signal peptide recognition
   PAS_chr3_0929_peptide -> PAS_chr3_0929_translocate_1  (cytoplasm)

13897. PAS_chr3_0929 signal peptide recognition
   PAS_chr3_0929_translocate_1 -> PAS_chr3_0929_translocate_2  (cytoplasm)

13898. Biding of PAS_chr3_0929-SRPC-SRC to the translocator SEC61C SRCPC and SRC dissociation
   2 H2O + 2 GTP + PAS_chr3_0929_translocate_2 -> H+ + 2 Phosphate + 2 GDP + PAS_chr3_0929_translocate_3  (cytoplasm)

13899. Biding of PAS_chr3_0929-SRPC-SRC to the translocator SEC61C alternative SRCPC and SRC dissociation
   2 H2O + 2 GTP + PAS_chr3_0929_translocate_2 -> H+ + 2 Phosphate + 2 GDP + PAS_chr3_0929_translocate_3  (cytoplasm)

13900. PAS_chr3_0929_ERNG_NG_OSTC_complex ER N-glycosylation
   2 (Glc)3(GlcNAc)2(Man)9(PP-Dol)1 + PAS_chr3_0929 -> 2 Dolichyl phosphate + PAS_chr3_0929_G3M9  (endoplasmic reticulum)

13901. PAS_chr3_0929_ERNG_FLI_NG_Cwh41p_complex ER Glycan trimming I
   2 H2O + PAS_chr3_0929_G3M9 -> 2 D-Glucose + PAS_chr3_0929_G2M9  (endoplasmic reticulum)

13902. PAS_chr3_0929_ERNG_FLII_NG_Rot2p_complex ER Glycan trimming II
   2 H2O + PAS_chr3_0929_G2M9 -> 2 D-Glucose + PAS_chr3_0929_G1M9  (endoplasmic reticulum)

13903. PAS_chr3_0929_ERNG_FLIII_NG_Rot2p_complex ER Glycan trimming III
   2 H2O + PAS_chr3_0929_G1M9 -> 2 D-Glucose + PAS_chr3_0929_M9  (endoplasmic reticulum)

13904. PAS_chr3_0929_ERNG_FLIV_NG_Mns1p_complex ER demanosylation I
   2 H2O + PAS_chr3_0929_M9 -> 2 D-Mannose + PAS_chr3_0929_M8  (endoplasmic reticulum)

13905. PAS_chr3_0929_M8_s_COPII_normal_ERGL1A_sec_Sec12p_Sar1p_Sec23p_Sec24p_Erv29p_Bet1p_Bos1p_complex Pre budding complex forming for soluble proteins
   H2O + GTP + PAS_chr3_0929_M8 -> Phosphate + H+ + GDP + PAS_chr3_0929_M8_COP_coated  (endoplasmic reticulum)

13906. PAS_chr3_0929_M8_s_COPII_normal_ERGL1A_sec_Sec12p_Sar1p_Shl23p_Lst1p_Erv29p_Bet1p_Bos1p_complex Pre budding complex forming for soluble proteins
   H2O + GTP + PAS_chr3_0929_M8 -> Phosphate + H+ + GDP + PAS_chr3_0929_M8_COP_coated  (endoplasmic reticulum)

13907. PAS chr3 0929 M9 ERAD misfold sec Kar2p complex
   36 ATP + 36 H2O + PAS_chr3_0929_M9 -> 36 ADP + 36 Phosphate + 36 H+ + PAS_chr3_0929_M9_misf  (endoplasmic reticulum)

13908. PAS chr3 0929 M9 ERAD2B
   PAS_chr3_0929_M9_misf -> PAS_chr3_0929_M9_misf_G1  (endoplasmic reticulum)

13909. PAS_chr3_0929_M9_ER demanosylation_s_ERAD3A_sec_Mns1p_complex
   2 H2O + PAS_chr3_0929_M9_misf_G1 -> 2 D-Mannose + PAS_chr3_0929_M9_misf_G2  (endoplasmic reticulum)

13910. PAS_chr3_0929_M9_ERNG_FL_NG_Htm1p_Pdi1P complex ER demanosylation
   2 H2O + PAS_chr3_0929_M9_misf_G2 -> 2 D-Mannose + PAS_chr3_0929_M9_misf_G3  (endoplasmic reticulum)

13911. PAS chr3 0929 M9 GPImisfoldII
   PAS_chr3_0929_M9_misf_G3 -> PAS_chr3_0929_M9_misf_G4  (endoplasmic reticulum)

13912. PAS_chr3_0929_M9_Survaliancecplx formation of misfoled protein_Yos9p_Hrd3p_Hrd1p_Usa1p_Der1p
   PAS_chr3_0929_M9_misf_G4 -> PAS_chr3_0929_M9_misf_G5  (endoplasmic reticulum)

13913. PAS chr3 0929 M9 cycle accumulation
   PAS_chr3_0929_M9_misf -> PAS_chr3_0929_M9_misf2  (endoplasmic reticulum)

13914. PAS chr3 0929 M9 cycle accumulation sec acc kar2p complex
   360 ATP + 360 H2O + PAS_chr3_0929_M9_misf2 -> 360 ADP + 360 Phosphate + 360 H+ + PAS_chr3_0929_M9_misfolding_acc  (endoplasmic reticulum)

13915. PAS_chr3_0932 folding into c
   PAS_chr3_0932_peptide -> PAS_chr3_0932_folding  (cytoplasm)

13916. PAS_chr3_0932 Misfolding
   PAS_chr3_0932_folding -> PAS_chr3_0932_misfolding  (cytoplasm)

13917. PAS_chr3_0932 Misfolding
   PAS_chr3_0932_misfolding -> PAS_chr3_0932_subunit  (cytoplasm)

13918. r_PAS_chr3_0932_subunit_degradation
   474 H2O + 474 ATP + PAS_chr3_0932_subunit -> 474 H+ + 474 Phosphate + 11 L-Glutamine + 24 L-Glutamate + 474 ADP + 5 L-Methionine + 12 L-Serine + 35 L-Alanine + 23 L-Aspartate + 31 Glycine + 18 L-Asparagine + 14 L-Arginine + 5 L-Tryptophan + 7 L-Phenylalanine + 31 L-Lysine + 17 L-Tyrosine + 18 L-Threonine + 2 L-Cysteine + 32 L-Leucine + 11 L-Histidine + 35 L-Valine + 14 L-Proline + 21 L-Isoleucine  (cytoplasm)

13919. PAS_chr3_0936 folding into c
   PAS_chr3_0936_peptide -> PAS_chr3_0936_folding  (cytoplasm)

13920. PAS_chr3_0936 Misfolding
   PAS_chr3_0936_folding -> PAS_chr3_0936_misfolding  (cytoplasm)

13921. PAS_chr3_0936 Misfolding
   PAS_chr3_0936_misfolding -> PAS_chr3_0936_subunit  (cytoplasm)

13922. r_PAS_chr3_0936_subunit_degradation
   477 H2O + 477 ATP + PAS_chr3_0936_subunit -> 477 H+ + 477 Phosphate + 11 L-Glutamine + 24 L-Glutamate + 477 ADP + 7 L-Methionine + 22 L-Serine + 24 L-Alanine + 27 L-Aspartate + 33 Glycine + 16 L-Asparagine + 23 L-Arginine + 3 L-Tryptophan + 10 L-Phenylalanine + 23 L-Lysine + 6 L-Tyrosine + 18 L-Threonine + 6 L-Cysteine + 34 L-Leucine + 12 L-Histidine + 23 L-Valine + 17 L-Proline + 29 L-Isoleucine  (cytoplasm)

13923. PAS_chr3_0939_Post_translation_PSTA_sec_RAC_complex
   PAS_chr3_0939_peptide -> PAS_chr3_0939_translocate_1  (cytoplasm)

13924. PAS_chr3_0939_Post_translation_PSTA_sec_Ssa1_Ydj1_Snl1_complex
   H2O + ATP + PAS_chr3_0939_translocate_1 -> H+ + Phosphate + ADP + PAS_chr3_0939_translocate_2  (cytoplasm)

13925. PAS_chr3_0939_Post_translation_PSTA_sec_SEC61SEC63C_complex
   PAS_chr3_0939_translocate_2 -> PAS_chr3_0939_translocate_3  (cytoplasm)

13926. PAS_chr3_0943 folding into c
   PAS_chr3_0943_peptide -> PAS_chr3_0943_folding  (cytoplasm)

13927. PAS_chr3_0943 Misfolding
   PAS_chr3_0943_folding -> PAS_chr3_0943_misfolding  (cytoplasm)

13928. PAS_chr3_0943 Misfolding
   PAS_chr3_0943_misfolding -> PAS_chr3_0943_subunit  (cytoplasm)

13929. r_PAS_chr3_0943_subunit_degradation
   422 H2O + 422 ATP + PAS_chr3_0943_subunit -> 422 H+ + 422 Phosphate + 13 L-Glutamine + 24 L-Glutamate + 422 ADP + 7 L-Methionine + 21 L-Serine + 19 L-Alanine + 24 L-Aspartate + 24 Glycine + 12 L-Asparagine + 23 L-Arginine + 8 L-Tryptophan + 18 L-Phenylalanine + 16 L-Lysine + 9 L-Tyrosine + 15 L-Threonine + 3 L-Cysteine + 28 L-Leucine + 13 L-Histidine + 15 L-Valine + 18 L-Proline + 16 L-Isoleucine  (cytoplasm)

13930. PAS_chr3_0944 signal peptide recognition
   PAS_chr3_0944_peptide -> PAS_chr3_0944_translocate_1  (cytoplasm)

13931. PAS_chr3_0944 signal peptide recognition
   PAS_chr3_0944_translocate_1 -> PAS_chr3_0944_translocate_2  (cytoplasm)

13932. Biding of PAS_chr3_0944-SRPC-SRC to the translocator SEC61C SRCPC and SRC dissociation
   2 H2O + 2 GTP + PAS_chr3_0944_translocate_2 -> H+ + 2 Phosphate + 2 GDP + PAS_chr3_0944_translocate_3  (cytoplasm)

13933. Biding of PAS_chr3_0944-SRPC-SRC to the translocator SEC61C alternative SRCPC and SRC dissociation
   2 H2O + 2 GTP + PAS_chr3_0944_translocate_2 -> H+ + 2 Phosphate + 2 GDP + PAS_chr3_0944_translocate_3  (cytoplasm)

13934. PAS_chr3_0944_OG_EROG_Pmt2p_Pmt5p_Pmt1p_Pmt6p_Pmt4p_complex ER O-glycosylation
   Dolichyl phosphate D-mannose + PAS_chr3_0944 -> Dolichyl phosphate + PAS_chr3_0944_OG_M1  (endoplasmic reticulum)

13935. PAS chr3 0944 OG M1 ERAD misfold sec Kar2p complex
   5 ATP + 5 H2O + PAS_chr3_0944_OG_M1 -> 5 ADP + 5 Phosphate + 5 H+ + PAS_chr3_0944_OG_M1_misf  (endoplasmic reticulum)

13936. PAS chr3 0944 OG M1 ERAD2B
   PAS_chr3_0944_OG_M1_misf -> PAS_chr3_0944_OG_M1_misf_G1  (endoplasmic reticulum)

13937. PAS_chr3_0944_OG_M1_ER no real function3
   PAS_chr3_0944_OG_M1_misf_G1 -> PAS_chr3_0944_OG_M1_misf_G2  (endoplasmic reticulum)

13938. PAS_chr3_0944_OG_M1_ER no real function4
   PAS_chr3_0944_OG_M1_misf_G2 -> PAS_chr3_0944_OG_M1_misf_G3  (endoplasmic reticulum)

13939. PAS chr3 0944 OG M1 GPImisfoldII
   PAS_chr3_0944_OG_M1_misf_G3 -> PAS_chr3_0944_OG_M1_misf_G4  (endoplasmic reticulum)

13940. PAS chr3 0944 OG M1 sec Ubc6p Ubc7p Hrd1p Hrd3p Der1p complex
   PAS_chr3_0944_OG_M1_misf_G4 -> PAS_chr3_0944_OG_M1_misf_G5  (endoplasmic reticulum)

13941. PAS chr3 0944 OG M1 ERADM2 sec Ubc6p Ubc7p Doa10p complex
   PAS_chr3_0944_OG_M1_misf_G4 -> PAS_chr3_0944_OG_M1_misf_G5  (endoplasmic reticulum)

13942. PAS chr3 0944 OG M1 cycle accumulation
   PAS_chr3_0944_OG_M1_misf -> PAS_chr3_0944_OG_M1_misf2  (endoplasmic reticulum)

13943. PAS chr3 0944 OG M1 cycle accumulation sec acc kar2p complex
   50 ATP + 50 H2O + PAS_chr3_0944_OG_M1_misf2 -> 50 ADP + 50 Phosphate + 50 H+ + PAS_chr3_0944_OG_M1_misfolding_acc  (endoplasmic reticulum)

13944. PAS_chr3_0944_OG_M1_COPII_TransM_ERGL1B_sec_Sec12p_Sar1p_Sec23p_Sec24p_Bet1p_Bos1p_complex Pre budding complex forming for soluble proteins
   H2O + GTP + PAS_chr3_0944_OG_M1 -> Phosphate + H+ + GDP + PAS_chr3_0944_OG_M1_COP_coated  (endoplasmic reticulum)

13945. PAS_chr3_0944_OG_M1_COPII_TransM_ERGL1B_sec_Sec12p_Sar1p_Shl23p_Lst1p_Bet1p_Bos1p_complex Pre budding complex forming for soluble proteins
   H2O + GTP + PAS_chr3_0944_OG_M1 -> Phosphate + H+ + GDP + PAS_chr3_0944_OG_M1_COP_coated  (endoplasmic reticulum)

13946. PAS_chr3_0949 folding into c
   PAS_chr3_0949_peptide -> PAS_chr3_0949_folding  (cytoplasm)

13947. PAS_chr3_0949 Misfolding
   PAS_chr3_0949_folding -> PAS_chr3_0949_misfolding  (cytoplasm)

13948. PAS_chr3_0949 Misfolding
   PAS_chr3_0949_misfolding -> PAS_chr3_0949_subunit  (cytoplasm)

13949. r_PAS_chr3_0949_subunit_degradation
   764 H2O + 764 ATP + PAS_chr3_0949_subunit -> 764 H+ + 764 Phosphate + 25 L-Glutamine + 55 L-Glutamate + 764 ADP + 20 L-Methionine + 15 L-Serine + 41 L-Alanine + 42 L-Aspartate + 36 Glycine + 21 L-Asparagine + 38 L-Arginine + 2 L-Tryptophan + 30 L-Phenylalanine + 44 L-Lysine + 20 L-Tyrosine + 39 L-Threonine + 7 L-Cysteine + 52 L-Leucine + 14 L-Histidine + 25 L-Valine + 31 L-Proline + 32 L-Isoleucine  (cytoplasm)

13950. PAS_chr3_0951 folding into c
   PAS_chr3_0951_peptide -> PAS_chr3_0951_folding  (cytoplasm)

13951. PAS_chr3_0951 Misfolding
   PAS_chr3_0951_folding -> PAS_chr3_0951_misfolding  (cytoplasm)

13952. PAS_chr3_0951 Misfolding
   PAS_chr3_0951_misfolding -> PAS_chr3_0951_subunit  (cytoplasm)

13953. r_PAS_chr3_0951_subunit_degradation
   322 H2O + 322 ATP + PAS_chr3_0951_subunit -> 322 H+ + 322 Phosphate + 11 L-Glutamine + 16 L-Glutamate + 322 ADP + 3 L-Methionine + 13 L-Serine + 23 L-Alanine + 16 L-Aspartate + 18 Glycine + 14 L-Asparagine + 9 L-Arginine + 2 L-Tryptophan + 10 L-Phenylalanine + 20 L-Lysine + 6 L-Tyrosine + 13 L-Threonine + L-Cysteine + 17 L-Leucine + 3 L-Histidine + 29 L-Valine + 8 L-Proline + 17 L-Isoleucine  (cytoplasm)

13954. PAS_chr3_0954 folding into c
   PAS_chr3_0954_peptide -> PAS_chr3_0954_folding  (cytoplasm)

13955. PAS_chr3_0954 Misfolding
   PAS_chr3_0954_folding -> PAS_chr3_0954_misfolding  (cytoplasm)

13956. PAS_chr3_0954 Misfolding
   PAS_chr3_0954_misfolding -> PAS_chr3_0954_subunit  (cytoplasm)

13957. r_PAS_chr3_0954_subunit_degradation
   469 H2O + 469 ATP + PAS_chr3_0954_subunit -> 469 H+ + 469 Phosphate + 19 L-Glutamine + 24 L-Glutamate + 469 ADP + 12 L-Methionine + 17 L-Serine + 21 L-Alanine + 22 L-Aspartate + 31 Glycine + 8 L-Asparagine + 18 L-Arginine + 8 L-Tryptophan + 21 L-Phenylalanine + 25 L-Lysine + 9 L-Tyrosine + 14 L-Threonine + 4 L-Cysteine + 35 L-Leucine + 7 L-Histidine + 21 L-Valine + 20 L-Proline + 26 L-Isoleucine  (cytoplasm)

13958. PAS_chr3_0957_Post_translation_PSTA_sec_RAC_complex
   PAS_chr3_0957_peptide -> PAS_chr3_0957_translocate_1  (cytoplasm)

13959. PAS_chr3_0957_Post_translation_PSTA_sec_Ssa1_Ydj1_Snl1_complex
   H2O + ATP + PAS_chr3_0957_translocate_1 -> H+ + Phosphate + ADP + PAS_chr3_0957_translocate_2  (cytoplasm)

13960. PAS_chr3_0957_Post_translation_PSTA_sec_SEC61SEC63C_complex
   PAS_chr3_0957_translocate_2 -> PAS_chr3_0957_translocate_3  (cytoplasm)

13961. PAS_chr3_0962 folding into c
   PAS_chr3_0962_peptide -> PAS_chr3_0962_folding  (cytoplasm)

13962. PAS_chr3_0962 Misfolding
   PAS_chr3_0962_folding -> PAS_chr3_0962_misfolding  (cytoplasm)

13963. PAS_chr3_0962 Misfolding
   PAS_chr3_0962_misfolding -> PAS_chr3_0962_subunit  (cytoplasm)

13964. r_PAS_chr3_0962_subunit_degradation
   631 H2O + 631 ATP + PAS_chr3_0962_subunit -> 631 H+ + 631 Phosphate + 20 L-Glutamine + 35 L-Glutamate + 631 ADP + 11 L-Methionine + 33 L-Serine + 34 L-Alanine + 26 L-Aspartate + 35 Glycine + 18 L-Asparagine + 17 L-Arginine + 4 L-Tryptophan + 16 L-Phenylalanine + 35 L-Lysine + 15 L-Tyrosine + 28 L-Threonine + 4 L-Cysteine + 44 L-Leucine + 12 L-Histidine + 36 L-Valine + 20 L-Proline + 44 L-Isoleucine  (cytoplasm)

13965. PAS_chr3_0965 folding into c
   PAS_chr3_0965_peptide -> PAS_chr3_0965_folding  (cytoplasm)

13966. PAS_chr3_0965 Misfolding
   PAS_chr3_0965_folding -> PAS_chr3_0965_misfolding  (cytoplasm)

13967. PAS_chr3_0965 Misfolding
   PAS_chr3_0965_misfolding -> PAS_chr3_0965_subunit  (cytoplasm)

13968. r_PAS_chr3_0965_subunit_degradation
   722 H2O + 722 ATP + PAS_chr3_0965_subunit -> 722 H+ + 722 Phosphate + 13 L-Glutamine + 35 L-Glutamate + 722 ADP + 10 L-Methionine + 45 L-Serine + 29 L-Alanine + 36 L-Aspartate + 29 Glycine + 35 L-Asparagine + 21 L-Arginine + 7 L-Tryptophan + 23 L-Phenylalanine + 38 L-Lysine + 20 L-Tyrosine + 32 L-Threonine + 9 L-Cysteine + 61 L-Leucine + 17 L-Histidine + 35 L-Valine + 23 L-Proline + 39 L-Isoleucine  (cytoplasm)

13969. PAS_chr3_0987 folding into c
   PAS_chr3_0987_peptide -> PAS_chr3_0987_folding  (cytoplasm)

13970. PAS_chr3_0987 Misfolding
   PAS_chr3_0987_folding -> PAS_chr3_0987_misfolding  (cytoplasm)

13971. PAS_chr3_0987 Misfolding
   PAS_chr3_0987_misfolding -> PAS_chr3_0987_subunit  (cytoplasm)

13972. r_PAS_chr3_0987_subunit_degradation
   646 H2O + 646 ATP + PAS_chr3_0987_subunit -> 646 H+ + 646 Phosphate + 14 L-Glutamine + 35 L-Glutamate + 646 ADP + 6 L-Methionine + 20 L-Serine + 49 L-Alanine + 25 L-Aspartate + 47 Glycine + 24 L-Asparagine + 12 L-Arginine + 6 L-Tryptophan + 25 L-Phenylalanine + 38 L-Lysine + 16 L-Tyrosine + 31 L-Threonine + 9 L-Cysteine + 40 L-Leucine + 8 L-Histidine + 39 L-Valine + 21 L-Proline + 33 L-Isoleucine  (cytoplasm)

13973. PAS_chr3_0996 folding into c
   PAS_chr3_0996_peptide -> PAS_chr3_0996_folding  (cytoplasm)

13974. PAS_chr3_0996 Misfolding
   PAS_chr3_0996_folding -> PAS_chr3_0996_misfolding  (cytoplasm)

13975. PAS_chr3_0996 Misfolding
   PAS_chr3_0996_misfolding -> PAS_chr3_0996_subunit  (cytoplasm)

13976. r_PAS_chr3_0996_subunit_degradation
   387 H2O + 387 ATP + PAS_chr3_0996_subunit -> 387 H+ + 387 Phosphate + 11 L-Glutamine + 15 L-Glutamate + 387 ADP + 12 L-Methionine + 11 L-Serine + 11 L-Alanine + 25 L-Aspartate + 22 Glycine + 9 L-Asparagine + 16 L-Arginine + 4 L-Tryptophan + 18 L-Phenylalanine + 22 L-Lysine + 12 L-Tyrosine + 18 L-Threonine + 8 L-Cysteine + 25 L-Leucine + 10 L-Histidine + 17 L-Valine + 18 L-Proline + 15 L-Isoleucine  (cytoplasm)

13977. PAS_chr3_0999_Post_translation_PSTA_sec_RAC_complex
   PAS_chr3_0999_peptide -> PAS_chr3_0999_translocate_1  (cytoplasm)

13978. PAS_chr3_0999_Post_translation_PSTA_sec_Ssa1_Ydj1_Snl1_complex
   H2O + ATP + PAS_chr3_0999_translocate_1 -> H+ + Phosphate + ADP + PAS_chr3_0999_translocate_2  (cytoplasm)

13979. PAS_chr3_0999_Post_translation_PSTA_sec_SEC61SEC63C_complex
   PAS_chr3_0999_translocate_2 -> PAS_chr3_0999_translocate_3  (cytoplasm)

13980. PAS_chr3_0999_OG_EROG_Pmt2p_Pmt5p_Pmt1p_Pmt6p_Pmt4p_complex ER O-glycosylation
   Dolichyl phosphate D-mannose + PAS_chr3_0999 -> Dolichyl phosphate + PAS_chr3_0999_OG_M1  (endoplasmic reticulum)

13981. PAS_chr3_0999_OG_M1_ERNG_NG_OSTC_complex ER N-glycosylation
   (Glc)3(GlcNAc)2(Man)9(PP-Dol)1 + PAS_chr3_0999_OG_M1 -> Dolichyl phosphate + PAS_chr3_0999_OG_M1_G3M9  (endoplasmic reticulum)

13982. PAS_chr3_0999_OG_M1_ERNG_FLI_NG_Cwh41p_complex ER Glycan trimming I
   H2O + PAS_chr3_0999_OG_M1_G3M9 -> D-Glucose + PAS_chr3_0999_OG_M1_G2M9  (endoplasmic reticulum)

13983. PAS_chr3_0999_OG_M1_ERNG_FLII_NG_Rot2p_complex ER Glycan trimming II
   H2O + PAS_chr3_0999_OG_M1_G2M9 -> D-Glucose + PAS_chr3_0999_OG_M1_G1M9  (endoplasmic reticulum)

13984. PAS_chr3_0999_OG_M1_ERNG_FLIII_NG_Rot2p_complex ER Glycan trimming III
   H2O + PAS_chr3_0999_OG_M1_G1M9 -> D-Glucose + PAS_chr3_0999_OG_M1_M9  (endoplasmic reticulum)

13985. PAS_chr3_0999_OG_M1_ERNG_FLIV_NG_Mns1p_complex ER demanosylation I
   H2O + PAS_chr3_0999_OG_M1_M9 -> D-Mannose + PAS_chr3_0999_OG_M1_M8  (endoplasmic reticulum)

13986. PAS_chr3_0999_OG_M1_M8_COPII_TransM_ERGL1B_sec_Sec12p_Sar1p_Sec23p_Sec24p_Bet1p_Bos1p_complex Pre budding complex forming for soluble proteins
   H2O + GTP + PAS_chr3_0999_OG_M1_M8 -> Phosphate + H+ + GDP + PAS_chr3_0999_OG_M1_M8_COP_coated  (endoplasmic reticulum)

13987. PAS_chr3_0999_OG_M1_M8_COPII_TransM_ERGL1B_sec_Sec12p_Sar1p_Shl23p_Lst1p_Bet1p_Bos1p_complex Pre budding complex forming for soluble proteins
   H2O + GTP + PAS_chr3_0999_OG_M1_M8 -> Phosphate + H+ + GDP + PAS_chr3_0999_OG_M1_M8_COP_coated  (endoplasmic reticulum)

13988. PAS chr3 0999 OG M1 M9 ERAD misfold sec Kar2p complex
   14 ATP + 14 H2O + PAS_chr3_0999_OG_M1_M9 -> 14 ADP + 14 Phosphate + 14 H+ + PAS_chr3_0999_OG_M1_M9_misf  (endoplasmic reticulum)

13989. PAS chr3 0999 OG M1 M9 ERAD2B
   PAS_chr3_0999_OG_M1_M9_misf -> PAS_chr3_0999_OG_M1_M9_misf_G1  (endoplasmic reticulum)

13990. PAS_chr3_0999_OG_M1_M9_ER demanosylation_s_ERAD3A_sec_Mns1p_complex
   H2O + PAS_chr3_0999_OG_M1_M9_misf_G1 -> D-Mannose + PAS_chr3_0999_OG_M1_M9_misf_G2  (endoplasmic reticulum)

13991. PAS_chr3_0999_OG_M1_M9_ERNG_FL_NG_Htm1p_Pdi1P complex ER demanosylation
   H2O + PAS_chr3_0999_OG_M1_M9_misf_G2 -> D-Mannose + PAS_chr3_0999_OG_M1_M9_misf_G3  (endoplasmic reticulum)

13992. PAS chr3 0999 OG M1 M9 GPImisfoldII
   PAS_chr3_0999_OG_M1_M9_misf_G3 -> PAS_chr3_0999_OG_M1_M9_misf_G4  (endoplasmic reticulum)

13993. PAS chr3 0999 OG M1 M9 sec Ubc6p Ubc7p Hrd1p Hrd3p Der1p complex
   PAS_chr3_0999_OG_M1_M9_misf_G4 -> PAS_chr3_0999_OG_M1_M9_misf_G5  (endoplasmic reticulum)

13994. PAS chr3 0999 OG M1 M9 ERADM2 sec Ubc6p Ubc7p Doa10p complex
   PAS_chr3_0999_OG_M1_M9_misf_G4 -> PAS_chr3_0999_OG_M1_M9_misf_G5  (endoplasmic reticulum)

13995. PAS chr3 0999 OG M1 M9 cycle accumulation
   PAS_chr3_0999_OG_M1_M9_misf -> PAS_chr3_0999_OG_M1_M9_misf2  (endoplasmic reticulum)

13996. PAS chr3 0999 OG M1 M9 cycle accumulation sec acc kar2p complex
   140 ATP + 140 H2O + PAS_chr3_0999_OG_M1_M9_misf2 -> 140 ADP + 140 Phosphate + 140 H+ + PAS_chr3_0999_OG_M1_M9_misfolding_acc  (endoplasmic reticulum)

13997. PAS_chr3_1002 folding into c
   PAS_chr3_1002_peptide -> PAS_chr3_1002_folding  (cytoplasm)

13998. PAS_chr3_1002 Misfolding
   PAS_chr3_1002_folding -> PAS_chr3_1002_misfolding  (cytoplasm)

13999. PAS_chr3_1002 Misfolding
   PAS_chr3_1002_misfolding -> PAS_chr3_1002_subunit  (cytoplasm)

14000. r_PAS_chr3_1002_subunit_degradation
   323 H2O + 323 ATP + PAS_chr3_1002_subunit -> 323 H+ + 323 Phosphate + 8 L-Glutamine + 21 L-Glutamate + 323 ADP + 4 L-Methionine + 11 L-Serine + 13 L-Alanine + 20 L-Aspartate + 12 Glycine + 15 L-Asparagine + 10 L-Arginine + 4 L-Tryptophan + 13 L-Phenylalanine + 16 L-Lysine + 11 L-Tyrosine + 8 L-Threonine + 3 L-Cysteine + 31 L-Leucine + 9 L-Histidine + 17 L-Valine + 12 L-Proline + 12 L-Isoleucine  (cytoplasm)

14001. PAS_chr3_1006 folding into c
   PAS_chr3_1006_peptide -> PAS_chr3_1006_folding  (cytoplasm)

14002. PAS_chr3_1006 Misfolding
   PAS_chr3_1006_folding -> PAS_chr3_1006_misfolding  (cytoplasm)

14003. PAS_chr3_1006 Misfolding
   PAS_chr3_1006_misfolding -> PAS_chr3_1006_subunit  (cytoplasm)

14004. r_PAS_chr3_1006_subunit_degradation
   494 H2O + 494 ATP + PAS_chr3_1006_subunit -> 494 H+ + 494 Phosphate + 12 L-Glutamine + 33 L-Glutamate + 494 ADP + 13 L-Methionine + 35 L-Serine + 23 L-Alanine + 32 L-Aspartate + 18 Glycine + 20 L-Asparagine + 9 L-Arginine + 2 L-Tryptophan + 18 L-Phenylalanine + 31 L-Lysine + 14 L-Tyrosine + 25 L-Threonine + 5 L-Cysteine + 30 L-Leucine + 5 L-Histidine + 22 L-Valine + 11 L-Proline + 23 L-Isoleucine  (cytoplasm)

14005. PAS_chr3_1007 folding into c
   PAS_chr3_1007_peptide -> PAS_chr3_1007_folding  (cytoplasm)

14006. PAS_chr3_1007 Misfolding
   PAS_chr3_1007_folding -> PAS_chr3_1007_misfolding  (cytoplasm)

14007. PAS_chr3_1007 Misfolding
   PAS_chr3_1007_misfolding -> PAS_chr3_1007_subunit  (cytoplasm)

14008. r_PAS_chr3_1007_subunit_degradation
   436 H2O + 436 ATP + PAS_chr3_1007_subunit -> 436 H+ + 436 Phosphate + 16 L-Glutamine + 26 L-Glutamate + 436 ADP + 12 L-Methionine + 20 L-Serine + 14 L-Alanine + 24 L-Aspartate + 19 Glycine + 20 L-Asparagine + 14 L-Arginine + 3 L-Tryptophan + 15 L-Phenylalanine + 24 L-Lysine + 12 L-Tyrosine + 18 L-Threonine + 2 L-Cysteine + 36 L-Leucine + 11 L-Histidine + 17 L-Valine + 10 L-Proline + 24 L-Isoleucine  (cytoplasm)

14009. PAS_chr3_1011_Post_translation_PSTA_sec_RAC_complex
   PAS_chr3_1011_peptide -> PAS_chr3_1011_translocate_1  (cytoplasm)

14010. PAS_chr3_1011_Post_translation_PSTA_sec_Ssa1_Ydj1_Snl1_complex
   H2O + ATP + PAS_chr3_1011_translocate_1 -> H+ + Phosphate + ADP + PAS_chr3_1011_translocate_2  (cytoplasm)

14011. PAS_chr3_1011_Post_translation_PSTA_sec_SEC61SEC63C_complex
   PAS_chr3_1011_translocate_2 -> PAS_chr3_1011_translocate_3  (cytoplasm)

14012. PAS_chr3_1024 folding into c
   PAS_chr3_1024_peptide -> PAS_chr3_1024_folding  (cytoplasm)

14013. PAS_chr3_1024 Misfolding
   PAS_chr3_1024_folding -> PAS_chr3_1024_misfolding  (cytoplasm)

14014. PAS_chr3_1024 Misfolding
   PAS_chr3_1024_misfolding -> PAS_chr3_1024_subunit  (cytoplasm)

14015. r_PAS_chr3_1024_subunit_degradation
   2779 H2O + 2779 ATP + PAS_chr3_1024_subunit -> 2779 H+ + 2779 Phosphate + 68 L-Glutamine + 159 L-Glutamate + 2779 ADP + 51 L-Methionine + 134 L-Serine + 154 L-Alanine + 116 L-Aspartate + 185 Glycine + 108 L-Asparagine + 114 L-Arginine + 26 L-Tryptophan + 74 L-Phenylalanine + 133 L-Lysine + 64 L-Tyrosine + 107 L-Threonine + 41 L-Cysteine + 181 L-Leucine + 48 L-Histidine + 133 L-Valine + 101 L-Proline + 142 L-Isoleucine  (cytoplasm)

14016. PAS_chr3_1025 folding into c
   PAS_chr3_1025_peptide -> PAS_chr3_1025_folding  (cytoplasm)

14017. PAS_chr3_1025 Misfolding
   PAS_chr3_1025_folding -> PAS_chr3_1025_misfolding  (cytoplasm)

14018. PAS_chr3_1025 Misfolding
   PAS_chr3_1025_misfolding -> PAS_chr3_1025_subunit  (cytoplasm)

14019. r_PAS_chr3_1025_subunit_degradation
   598 H2O + 598 ATP + PAS_chr3_1025_subunit -> 598 H+ + 598 Phosphate + 26 L-Glutamine + 32 L-Glutamate + 598 ADP + 5 L-Methionine + 33 L-Serine + 16 L-Alanine + 28 L-Aspartate + 26 Glycine + 17 L-Asparagine + 21 L-Arginine + 7 L-Tryptophan + 23 L-Phenylalanine + 40 L-Lysine + 17 L-Tyrosine + 22 L-Threonine + 5 L-Cysteine + 54 L-Leucine + 11 L-Histidine + 36 L-Valine + 19 L-Proline + 23 L-Isoleucine  (cytoplasm)

14020. PAS_chr3_1028 folding into c
   PAS_chr3_1028_peptide -> PAS_chr3_1028_folding  (cytoplasm)

14021. PAS_chr3_1028 Misfolding
   PAS_chr3_1028_folding -> PAS_chr3_1028_misfolding  (cytoplasm)

14022. PAS_chr3_1028 Misfolding
   PAS_chr3_1028_misfolding -> PAS_chr3_1028_subunit  (cytoplasm)

14023. r_PAS_chr3_1028_subunit_degradation
   492 H2O + 492 ATP + PAS_chr3_1028_subunit -> 492 H+ + 492 Phosphate + 10 L-Glutamine + 21 L-Glutamate + 492 ADP + 7 L-Methionine + 22 L-Serine + 29 L-Alanine + 24 L-Aspartate + 45 Glycine + 10 L-Asparagine + 13 L-Arginine + 4 L-Tryptophan + 16 L-Phenylalanine + 27 L-Lysine + 8 L-Tyrosine + 25 L-Threonine + 15 L-Cysteine + 20 L-Leucine + 10 L-Histidine + 36 L-Valine + 10 L-Proline + 28 L-Isoleucine  (cytoplasm)

14024. PAS_chr3_1031 folding into c
   PAS_chr3_1031_peptide -> PAS_chr3_1031_folding  (cytoplasm)

14025. PAS_chr3_1031 Misfolding
   PAS_chr3_1031_folding -> PAS_chr3_1031_misfolding  (cytoplasm)

14026. PAS_chr3_1031 Misfolding
   PAS_chr3_1031_misfolding -> PAS_chr3_1031_subunit  (cytoplasm)

14027. r_PAS_chr3_1031_subunit_degradation
   513 H2O + 513 ATP + PAS_chr3_1031_subunit -> 513 H+ + 513 Phosphate + 11 L-Glutamine + 40 L-Glutamate + 513 ADP + 9 L-Methionine + 33 L-Serine + 23 L-Alanine + 34 L-Aspartate + 21 Glycine + 26 L-Asparagine + 18 L-Arginine + 7 L-Tryptophan + 9 L-Phenylalanine + 23 L-Lysine + 3 L-Tyrosine + 24 L-Threonine + 2 L-Cysteine + 34 L-Leucine + 13 L-Histidine + 20 L-Valine + 21 L-Proline + 25 L-Isoleucine  (cytoplasm)

14028. PAS_chr3_1033 signal peptide recognition
   PAS_chr3_1033_peptide -> PAS_chr3_1033_translocate_1  (cytoplasm)

14029. PAS_chr3_1033 signal peptide recognition
   PAS_chr3_1033_translocate_1 -> PAS_chr3_1033_translocate_2  (cytoplasm)

14030. Biding of PAS_chr3_1033-SRPC-SRC to the translocator SEC61C SRCPC and SRC dissociation
   2 H2O + 2 GTP + PAS_chr3_1033_translocate_2 -> H+ + 2 Phosphate + 2 GDP + PAS_chr3_1033_translocate_3  (cytoplasm)

14031. Biding of PAS_chr3_1033-SRPC-SRC to the translocator SEC61C alternative SRCPC and SRC dissociation
   2 H2O + 2 GTP + PAS_chr3_1033_translocate_2 -> H+ + 2 Phosphate + 2 GDP + PAS_chr3_1033_translocate_3  (cytoplasm)

14032. PAS_chr3_1033_OG_EROG_Pmt2p_Pmt5p_Pmt1p_Pmt6p_Pmt4p_complex ER O-glycosylation
   2 Dolichyl phosphate D-mannose + PAS_chr3_1033 -> 2 Dolichyl phosphate + PAS_chr3_1033_OG_M1  (endoplasmic reticulum)

14033. PAS chr3 1033 OG M1 ERAD misfold sec Kar2p complex
   9 ATP + 9 H2O + PAS_chr3_1033_OG_M1 -> 9 ADP + 9 Phosphate + 9 H+ + PAS_chr3_1033_OG_M1_misf  (endoplasmic reticulum)

14034. PAS chr3 1033 OG M1 ERAD2B
   PAS_chr3_1033_OG_M1_misf -> PAS_chr3_1033_OG_M1_misf_G1  (endoplasmic reticulum)

14035. PAS_chr3_1033_OG_M1_ER no real function3
   PAS_chr3_1033_OG_M1_misf_G1 -> PAS_chr3_1033_OG_M1_misf_G2  (endoplasmic reticulum)

14036. PAS_chr3_1033_OG_M1_ER no real function4
   PAS_chr3_1033_OG_M1_misf_G2 -> PAS_chr3_1033_OG_M1_misf_G3  (endoplasmic reticulum)

14037. PAS chr3 1033 OG M1 GPImisfoldII
   PAS_chr3_1033_OG_M1_misf_G3 -> PAS_chr3_1033_OG_M1_misf_G4  (endoplasmic reticulum)

14038. PAS_chr3_1033_OG_M1_Survaliancecplx formation of misfoled protein_Yos9p_Hrd3p_Hrd1p_Usa1p_Der1p
   PAS_chr3_1033_OG_M1_misf_G4 -> PAS_chr3_1033_OG_M1_misf_G5  (endoplasmic reticulum)

14039. PAS chr3 1033 OG M1 cycle accumulation
   PAS_chr3_1033_OG_M1_misf -> PAS_chr3_1033_OG_M1_misf2  (endoplasmic reticulum)

14040. PAS chr3 1033 OG M1 cycle accumulation sec acc kar2p complex
   90 ATP + 90 H2O + PAS_chr3_1033_OG_M1_misf2 -> 90 ADP + 90 Phosphate + 90 H+ + PAS_chr3_1033_OG_M1_misfolding_acc  (endoplasmic reticulum)

14041. PAS_chr3_1033_OG_M1_s_COPII_normal_ERGL1A_sec_Sec12p_Sar1p_Sec23p_Sec24p_Erv29p_Bet1p_Bos1p_complex Pre budding complex forming for soluble proteins
   H2O + GTP + PAS_chr3_1033_OG_M1 -> Phosphate + H+ + GDP + PAS_chr3_1033_OG_M1_COP_coated  (endoplasmic reticulum)

14042. PAS_chr3_1033_OG_M1_s_COPII_normal_ERGL1A_sec_Sec12p_Sar1p_Shl23p_Lst1p_Erv29p_Bet1p_Bos1p_complex Pre budding complex forming for soluble proteins
   H2O + GTP + PAS_chr3_1033_OG_M1 -> Phosphate + H+ + GDP + PAS_chr3_1033_OG_M1_COP_coated  (endoplasmic reticulum)

14043. PAS_chr3_1037 folding into c
   PAS_chr3_1037_peptide -> PAS_chr3_1037_folding  (cytoplasm)

14044. PAS_chr3_1037 Misfolding
   PAS_chr3_1037_folding -> PAS_chr3_1037_misfolding  (cytoplasm)

14045. PAS_chr3_1037 Misfolding
   PAS_chr3_1037_misfolding -> PAS_chr3_1037_subunit  (cytoplasm)

14046. r_PAS_chr3_1037_subunit_degradation
   209 H2O + 209 ATP + PAS_chr3_1037_subunit -> 209 H+ + 209 Phosphate + 6 L-Glutamine + 12 L-Glutamate + 209 ADP + 6 L-Methionine + 8 L-Serine + 16 L-Alanine + 8 L-Aspartate + 13 Glycine + 5 L-Asparagine + 7 L-Arginine + 2 L-Tryptophan + 5 L-Phenylalanine + 11 L-Lysine + 3 L-Tyrosine + 5 L-Threonine + 2 L-Cysteine + 15 L-Leucine + 6 L-Histidine + 13 L-Valine + 6 L-Proline + 13 L-Isoleucine  (cytoplasm)

14047. PAS_chr3_1040_Post_translation_PSTA_sec_RAC_complex
   PAS_chr3_1040_peptide -> PAS_chr3_1040_translocate_1  (cytoplasm)

14048. PAS_chr3_1040_Post_translation_PSTA_sec_Ssa1_Ydj1_Snl1_complex
   H2O + ATP + PAS_chr3_1040_translocate_1 -> H+ + Phosphate + ADP + PAS_chr3_1040_translocate_2  (cytoplasm)

14049. PAS_chr3_1040_Post_translation_PSTA_sec_SEC61SEC63C_complex
   PAS_chr3_1040_translocate_2 -> PAS_chr3_1040_translocate_3  (cytoplasm)

14050. PAS_chr3_1084 folding into c
   PAS_chr3_1084_peptide -> PAS_chr3_1084_folding  (cytoplasm)

14051. PAS_chr3_1084 Misfolding
   PAS_chr3_1084_folding -> PAS_chr3_1084_misfolding  (cytoplasm)

14052. PAS_chr3_1084 Misfolding
   PAS_chr3_1084_misfolding -> PAS_chr3_1084_subunit  (cytoplasm)

14053. r_PAS_chr3_1084_subunit_degradation
   1838 H2O + 1838 ATP + PAS_chr3_1084_subunit -> 1838 H+ + 1838 Phosphate + 53 L-Glutamine + 90 L-Glutamate + 1838 ADP + 26 L-Methionine + 118 L-Serine + 102 L-Alanine + 96 L-Aspartate + 94 Glycine + 73 L-Asparagine + 59 L-Arginine + 16 L-Tryptophan + 57 L-Phenylalanine + 85 L-Lysine + 50 L-Tyrosine + 67 L-Threonine + 9 L-Cysteine + 165 L-Leucine + 31 L-Histidine + 100 L-Valine + 56 L-Proline + 68 L-Isoleucine  (cytoplasm)

14054. PAS_chr3_1091 folding into c
   PAS_chr3_1091_peptide -> PAS_chr3_1091_folding  (cytoplasm)

14055. PAS_chr3_1091 Misfolding
   PAS_chr3_1091_folding -> PAS_chr3_1091_misfolding  (cytoplasm)

14056. PAS_chr3_1091 Misfolding
   PAS_chr3_1091_misfolding -> PAS_chr3_1091_subunit  (cytoplasm)

14057. r_PAS_chr3_1091_subunit_degradation
   761 H2O + 761 ATP + PAS_chr3_1091_subunit -> 761 H+ + 761 Phosphate + 18 L-Glutamine + 42 L-Glutamate + 761 ADP + 13 L-Methionine + 57 L-Serine + 31 L-Alanine + 32 L-Aspartate + 29 Glycine + 27 L-Asparagine + 30 L-Arginine + 3 L-Tryptophan + 23 L-Phenylalanine + 48 L-Lysine + 16 L-Tyrosine + 36 L-Threonine + 7 L-Cysteine + 47 L-Leucine + 30 L-Histidine + 32 L-Valine + 33 L-Proline + 33 L-Isoleucine  (cytoplasm)

14058. PAS_chr3_1093_Post_translation_PSTA_sec_RAC_complex
   PAS_chr3_1093_peptide -> PAS_chr3_1093_translocate_1  (cytoplasm)

14059. PAS_chr3_1093_Post_translation_PSTA_sec_Ssa1_Ydj1_Snl1_complex
   H2O + ATP + PAS_chr3_1093_translocate_1 -> H+ + Phosphate + ADP + PAS_chr3_1093_translocate_2  (cytoplasm)

14060. PAS_chr3_1093_Post_translation_PSTA_sec_SEC61SEC63C_complex
   PAS_chr3_1093_translocate_2 -> PAS_chr3_1093_translocate_3  (cytoplasm)

14061. PAS_chr3_1093_ERNG_NG_OSTC_complex ER N-glycosylation
   2 (Glc)3(GlcNAc)2(Man)9(PP-Dol)1 + PAS_chr3_1093 -> 2 Dolichyl phosphate + PAS_chr3_1093_G3M9  (endoplasmic reticulum)

14062. PAS_chr3_1093_ERNG_FLI_NG_Cwh41p_complex ER Glycan trimming I
   2 H2O + PAS_chr3_1093_G3M9 -> 2 D-Glucose + PAS_chr3_1093_G2M9  (endoplasmic reticulum)

14063. PAS_chr3_1093_ERNG_FLII_NG_Rot2p_complex ER Glycan trimming II
   2 H2O + PAS_chr3_1093_G2M9 -> 2 D-Glucose + PAS_chr3_1093_G1M9  (endoplasmic reticulum)

14064. PAS_chr3_1093_ERNG_FLIII_NG_Rot2p_complex ER Glycan trimming III
   2 H2O + PAS_chr3_1093_G1M9 -> 2 D-Glucose + PAS_chr3_1093_M9  (endoplasmic reticulum)